model (chan-csu/OptForce_Bdoh): L-ascorbate degradation V
Organism: an organism or community that the file does not name
4 reactions.
The model file names no subsystems; reactions are grouped by the subsystem or pathway that their identifiers have in BiGG, VMH, KEGG or MetaCyc, so a group may be only a fragment of its pathway.

1. RXN-12862
   Dehydroascorbate ⇌ dehydroascorbate (bicyclic form)

2. dehydroascorbate hydrolase
   dehydroascorbate (bicyclic form) ⇌ 2,3-Dioxo-L-gulonate

3. RXN-12870
   2,3-Dioxo-L-gulonate ⇌ (4R,5S)-3,4-dihydroxy-5-(hydroxymethyl)-2-oxooxolane-3-carboxylate

4. RXN-12871
   (4R,5S)-3,4-dihydroxy-5-(hydroxymethyl)-2-oxooxolane-3-carboxylate ⇌ 2-carboxy-L-threo-pentonate